Pathway: Methane metabolism - Flavobacterium psychrophilum JIP02/86
KEGG pathway fps00680
Organism: Flavobacterium psychrophilum JIP02/86 (Prokaryotes > Bacteria > Bacteroidota > Flavobacterium)
Projected from a reference pathway through KEGG orthologs, so not all of it need apply to this organism.
Class: Metabolism > Energy metabolism

[Serine biosynthesis, glycerate-3P => serine (module M00020, partly present)]
Step 1: 3-Phospho-D-glycerate => 3-Phosphonooxypyruvate. 3-Phospho-D-glycerate + NAD+ <=> 3-Phosphonooxypyruvate + NADH + H+ (R01513, EC 1.1.1.95). Catalysed by D-3-phosphoglycerate dehydrogenase / 2-oxoglutarate reductase: serA (FP0639), FP0064.
Step 2: 3-Phosphonooxypyruvate => O-Phospho-L-serine. O-Phospho-L-serine + 2-Oxoglutarate <=> 3-Phosphonooxypyruvate + L-Glutamate (R04173, EC 2.6.1.52). Catalysed by phosphoserine aminotransferase: serC (FP0640).
Step 3: O-Phospho-L-serine => L-Serine. Reaction R00582. No gene is listed for this step.

[Formaldehyde assimilation, xylulose monophosphate pathway (module M00344, partly present)]
Step 1: Formaldehyde => Glycerone. Reaction R01440. No gene is listed for this step.
Step 2: Glycerone => Glycerone phosphate. Reaction R01011. No gene is listed for this step.
Step 3: Glycerone phosphate <=> D-Fructose 1,6-bisphosphate. D-Fructose 1,6-bisphosphate <=> Glycerone phosphate + D-Glyceraldehyde 3-phosphate (R01068, EC 4.1.2.13). Catalysed by fructose-bisphosphate aldolase, class II: fbaA (FP0323).
Step 4: D-Fructose 1,6-bisphosphate => D-Fructose 6-phosphate. D-Fructose 1,6-bisphosphate + H2O <=> D-Fructose 6-phosphate + Orthophosphate (R00762, EC 3.1.3.11). Catalysed by fructose-1,6-bisphosphatase I: fbp (FP0299).

[Further reactions]
Glycine => L-Serine. 5,10-Methylenetetrahydrofolate + Glycine + H2O <=> Tetrahydrofolate + L-Serine (R00945, EC 2.1.2.1). Catalysed by glycine hydroxymethyltransferase: glyA (FP0681).
2-Phospho-D-glycerate <=> Phosphoenolpyruvate. 2-Phospho-D-glycerate <=> Phosphoenolpyruvate + H2O (R00658, EC 4.2.1.11). Catalysed by enolase 1/2/3: eno (FP1309).
Oxaloacetate => (S)-Malate. (S)-Malate + NAD+ <=> Oxaloacetate + NADH + H+ (R00342, EC 1.1.1.37). Catalysed by malate dehydrogenase: mdh (FP0528).
Acetate <=> Acetyl-CoA. ATP + Acetate + CoA <=> AMP + Diphosphate + Acetyl-CoA (R00235, EC 6.2.1.1). Catalysed by acetyl-CoA synthetase: acsA (FP0942).
(2R)-3-Sulfolactate => 3-Sulfopyruvate. (2R)-3-Sulfolactate + NAD+ <=> 3-Sulfopyruvate + NADH + H+ (R07136, EC 1.1.1.37). Catalysed by malate dehydrogenase: mdh.
D-Fructose 6-phosphate => D-Fructose 1,6-bisphosphate. ATP + D-Fructose 6-phosphate <=> ADP + D-Fructose 1,6-bisphosphate (R00756, EC 2.7.1.11). Catalysed by 6-phosphofructokinase 1: pfkA (FP1614).
L-Serine => 5,10-Methylenetetrahydromethanopterin. L-Serine + 5,6,7,8-Tetrahydromethanopterin <=> 5,10-Methylenetetrahydromethanopterin + Glycine + H2O (R09099, EC 2.1.2.1). Catalysed by glycine hydroxymethyltransferase: glyA.
2-Phospho-D-glycerate <=> 3-Phospho-D-glycerate (R01518, EC 5.4.2.12). Catalysed by 2,3-bisphosphoglycerate-independent phosphoglycerate mutase: gpmI (FP2135).
